KBase model GCF_000236705.1: Streptomycin biosynthesis
Organism: Owenweeksia hongkongensis DSM 17368
6 reactions and 8 genes.
The model file names no subsystems; reactions are grouped by the subsystem or pathway that their identifiers have in BiGG, VMH, KEGG or MetaCyc, so a group may be only a fragment of its pathway.

reaction | equation | compartment | EC | gene rule | PMID
dTTP:alpha-D-glucose-1-phosphate thymidylyltransferase | Glucose-1-phosphate + TTP <-> PPi + dTDPglucose | cytosol | 2.7.7.24 | OWEHO_RS07750 and OWEHO_RS12550 and OWEHO_RS09950 | -
dTDPglucose 4,6-hydro-lyase | dTDPglucose -> H2O + dTDP-4-oxo-6-deoxy-D-glucose | cytosol | 4.2.1.46 | OWEHO_RS08205 | -
dTDP-4-dehydro-6-deoxy-D-glucose 3,5-epimerase | dTDP-4-oxo-6-deoxy-D-glucose <-> dTDP-4-oxo-L-rhamnose | cytosol | 5.1.3.13 | OWEHO_RS16745 | -
dTDP-6-deoxy-L-mannose:NADP+ 4-oxidoreductase | NADP + dTDP-rhamnose <-> NADPH + H+ + dTDP-4-oxo-L-rhamnose | cytosol | 1.1.1.133 | OWEHO_RS06950 | -
1D-myo-Inositol 3-phosphate phosphohydrolase | H2O + Inositol 3-phosphate -> Phosphate + L-Inositol | cytosol | 3.1.3.25 | OWEHO_RS01005 | -
myo-Inositol:NAD+ 2-oxidoreductase | NAD + L-Inositol <-> NADH + H+ + 2-Inosose | cytosol | 1.1.1.18 | OWEHO_RS16260 | -